One subsystem of EMBL GEMs Synergistes jonesii 78 1, a genome-scale metabolic model of Synergistes jonesii 78 1: 93 reactions and 35 genes.
The model file names no subsystems; reactions are grouped by the subsystem or pathway that their identifiers have in BiGG, VMH, KEGG or MetaCyc, so a group may be only a fragment of its pathway.

1. 1,2 diacylglycerol transport via flipping (periplasm to cytoplasm, n-C12:0)
   1,2-Diacyl-sn-glycerol (didodecanoyl, n-C12:0) [periplasm] → 1,2-Diacyl-sn-glycerol (didodecanoyl, n-C12:0) [cytosol]

2. 1,2 diacylglycerol transport via flipping (periplasm to cytoplasm, n-C16:0)
   1,2-Diacyl-sn-glycerol (dihexadecanoyl, n-C16:0) [periplasm] → 1,2-Diacyl-sn-glycerol (dihexadecanoyl, n-C16:0) [cytosol]

3. 1,2 diacylglycerol transport via flipping (periplasm to cytoplasm, n-C18:0)
   1,2-Diacyl-sn-glycerol (dioctadecanoyl, n-C18:0) [periplasm] → 1,2-Diacyl-sn-glycerol (dioctadecanoyl, n-C18:0) [cytosol]

4. 1,2 diacylglycerol transport via flipping (periplasm to cytoplasm, n-C18:1)
   1,2-Diacyl-sn-glycerol (dioctadec-11-enoyl, n-C18:1) [periplasm] → 1,2-Diacyl-sn-glycerol (dioctadec-11-enoyl, n-C18:1) [cytosol]

5. 2-Acyl-sn-glycero-3-phosphoethanolamine (n-C12:0) transporter via facilitated diffusion (periplasm)
   2-Acyl-sn-glycero-3-phosphoethanolamine (n-C12:0) [periplasm] → 2-Acyl-sn-glycero-3-phosphoethanolamine (n-C12:0) [cytosol]

6. 2-Acyl-sn-glycero-3-phosphoethanolamine (n-C14:0) transporter via facilitated diffusion (periplasm)
   2-Acyl-sn-glycero-3-phosphoethanolamine (n-C14:0) [periplasm] → 2-Acyl-sn-glycero-3-phosphoethanolamine (n-C14:0) [cytosol]

7. 2-Acyl-sn-glycero-3-phosphoethanolamine (n-C14:1) transporter via facilitated diffusion (periplasm)
   2-Acyl-sn-glycero-3-phosphoethanolamine (n-C14:1) [periplasm] → 2-Acyl-sn-glycero-3-phosphoethanolamine (n-C14:1) [cytosol]

8. 2-Acyl-sn-glycero-3-phosphoethanolamine (n-C16:0) transporter via facilitated diffusion (periplasm)
   2-Acyl-sn-glycero-3-phosphoethanolamine (n-C16:0) [periplasm] → 2-Acyl-sn-glycero-3-phosphoethanolamine (n-C16:0) [cytosol]

9. 2-Acyl-sn-glycero-3-phosphoethanolamine (n-C16:1) transporter via facilitated diffusion (periplasm)
   2-Acyl-sn-glycero-3-phosphoethanolamine (n-C16:1) [periplasm] → 2-Acyl-sn-glycero-3-phosphoethanolamine (n-C16:1) [cytosol]

10. 2-Acyl-sn-glycero-3-phosphoethanolamine (n-C18:0) transporter via facilitated diffusion (periplasm)
   2-Acyl-sn-glycero-3-phosphoethanolamine (n-C18:0) [periplasm] → 2-Acyl-sn-glycero-3-phosphoethanolamine (n-C18:0) [cytosol]

11. 2-Acyl-sn-glycero-3-phosphoethanolamine (n-C18:1) transporter via facilitated diffusion (periplasm)
   2-Acyl-sn-glycero-3-phosphoethanolamine (n-C18:1) [periplasm] → 2-Acyl-sn-glycero-3-phosphoethanolamine (n-C18:1) [cytosol]

12. 2-Acyl-sn-glycero-3-phosphoglycerol (n-C12:0) transporter via facilitated diffusion (periplasm)
   2-Acyl-sn-glycero-3-phosphoglycerol (n-C12:0) [periplasm] → 2-Acyl-sn-glycero-3-phosphoglycerol (n-C12:0) [cytosol]

13. 2-Acyl-sn-glycero-3-phosphoglycerol (n-C14:0) transporter via facilitated diffusion (periplasm)
   2-Acyl-sn-glycero-3-phosphoglycerol (n-C14:0) [periplasm] → 2-Acyl-sn-glycero-3-phosphoglycerol (n-C14:0) [cytosol]

14. 2-Acyl-sn-glycero-3-phosphoglycerol (n-C14:1) transporter via facilitated diffusion (periplasm)
   2-Acyl-sn-glycero-3-phosphoglycerol (n-C14:1) [periplasm] → 2-Acyl-sn-glycero-3-phosphoglycerol (n-C14:1) [cytosol]

15. 2-Acyl-sn-glycero-3-phosphoglycerol (n-C16:0) transporter via facilitated diffusion (periplasm)
   2-Acyl-sn-glycero-3-phosphoglycerol (n-C16:0) [periplasm] → 2-Acyl-sn-glycero-3-phosphoglycerol (n-C16:0) [cytosol]

16. 2-Acyl-sn-glycero-3-phosphoglycerol (n-C16:1) transporter via facilitated diffusion (periplasm)
   2-Acyl-sn-glycero-3-phosphoglycerol (n-C16:1) [periplasm] → 2-Acyl-sn-glycero-3-phosphoglycerol (n-C16:1) [cytosol]

17. 2-Acyl-sn-glycero-3-phosphoglycerol (n-C18:0) transporter via facilitated diffusion (periplasm)
   2-Acyl-sn-glycero-3-phosphoglycerol (n-C18:0) [periplasm] → 2-Acyl-sn-glycero-3-phosphoglycerol (n-C18:0) [cytosol]

18. 2-Acyl-sn-glycero-3-phosphoglycerol (n-C18:1) transporter via facilitated diffusion (periplasm)
   2-Acyl-sn-glycero-3-phosphoglycerol (n-C18:1) [periplasm] → 2-Acyl-sn-glycero-3-phosphoglycerol (n-C18:1) [cytosol]

19. 3OXOADPt LPAREN pp RPAREN
   H+ [periplasm] + 3-Oxoadipate [periplasm] ⇌ H+ [cytosol] + 3-Oxoadipate [cytosol]

20. 4 hydroxyphenylacetate transport in via proton symport periplasm
   H+ [periplasm] + 4-Hydroxyphenylacetate [periplasm] → H+ [cytosol] + 4-Hydroxyphenylacetate [cytosol]
   Genes: EH55_RS07625 [WP_081839493_1]

21. 5-Dehydro-D-gluconate transport via proton symport, reversible (periplasm)
   5-Dehydro-D-gluconate [periplasm] + H+ [periplasm] ⇌ 5-Dehydro-D-gluconate [cytosol] + H+ [cytosol]
   Genes: EH55_RS09300 [WP_037977084_1]

22. Acetate reversible transport via proton symport (periplasm)
   Acetate [periplasm] + H+ [periplasm] ⇌ Acetate [cytosol] + H+ [cytosol]
   Genes: EH55_RS08710 [WP_037976796_1]

23. Adenine transport via proton symport (reversible) (periplasm)
   Adenine [periplasm] + H+ [periplasm] ⇌ Adenine [cytosol] + H+ [cytosol]
   Genes: EH55_RS00415 [WP_037973999_1]

24. D-alanyl-D-alanine (DalaDala) transport via ABC system (periplasm)
   ATP [cytosol] + H2O [cytosol] + D-Alanyl-D-alanine [periplasm] → ADP [cytosol] + D-Alanyl-D-alanine [cytosol] + H+ [cytosol] + Phosphate [cytosol]

25. L-arginine transport via ABC system (periplasm), EC 3.6.3.21
   ATP [cytosol] + H2O [cytosol] + L-Arginine [periplasm] → ADP [cytosol] + L-Arginine [cytosol] + H+ [cytosol] + Phosphate [cytosol]
   Genes: EH55_RS02995 [WP_037974635_1] and EH55_RS03000 [WP_037974637_1]

26. Aspartate transport via proton symport (2 H) (periplasm)
   L-Aspartate [periplasm] + 2 H+ [periplasm] → L-Aspartate [cytosol] + 2 H+ [cytosol]
   Genes: EH55_RS08710 [WP_037976796_1]

27. L-aspartate transport in via proton symport (periplasm)
   L-Aspartate [periplasm] + H+ [periplasm] → L-Aspartate [cytosol] + H+ [cytosol]
   Genes: EH55_RS04445 [WP_037975127_1]

28. Butanol transport via proton symport (periplasm)
   H+ [periplasm] + Butanol [periplasm] ⇌ H+ [cytosol] + Butanol [cytosol]

29. Choline transport via proton symport (periplasm)
   Choline [periplasm] + H+ [periplasm] → Choline [cytosol] + H+ [cytosol]
   Genes: EH55_RS00615 [WP_037974049_1] or EH55_RS11705 [WP_037978110_1]

30. Copper transport via ABC system (periplasm), EC 3.6.3.4
   ATP [cytosol] + H2O [cytosol] + Cu2+ [periplasm] → ADP [cytosol] + Cu2+ [cytosol] + H+ [cytosol] + Phosphate [cytosol]
   Genes: EH55_RS01945 [WP_037974354_1] and EH55_RS01950 [WP_037974355_1] and WP_037974386.1

31. L-cysteine export via facilitated transport
   L-Cysteine [cytosol] → L-Cysteine [periplasm]
   Genes: WP_081839388.1

32. D-alanine transport in via proton symport (periplasm)
   D-Alanine [periplasm] + H+ [periplasm] → D-Alanine [cytosol] + H+ [cytosol]

33. 2-dehydro-3-deoxy-D-gluconate transport via proton symport, reversible (periplasm)
   2-Dehydro-3-deoxy-D-gluconate [periplasm] + H+ [periplasm] ⇌ 2-Dehydro-3-deoxy-D-gluconate [cytosol] + H+ [cytosol]
   Genes: EH55_RS10710 [WP_037977704_1]

34. Fatty-acid--CoA ligase (isobutanoate transport via vectoral Co-A coupling)
   ATP [cytosol] + CoA [cytosol] + H+ [periplasm] + Isobutyrate [periplasm] → AMP [cytosol] + H+ [cytosol] + Diphosphate [cytosol] + Isobutyryl-CoA [cytosol]
   Genes: WP_037976340.1

35. Fatty-acid--CoA ligase (butanoate transport via vectoral Co-A coupling)
   ATP [cytosol] + CoA [cytosol] + Butyrate (n-C4:0) [periplasm] + H+ [periplasm] → AMP [cytosol] + Butanoyl-CoA [cytosol] + H+ [cytosol] + Diphosphate [cytosol]
   Genes: WP_037976340.1

36. Iron (II) transport via ABC system (GTP) (periplasm)
   GTP [cytosol] + H2O [cytosol] + Fe2+ [periplasm] → Fe2+ [cytosol] + GDP [cytosol] + H+ [cytosol] + Phosphate [cytosol]
   Genes: EH55_RS00285 [WP_081839368_1]

37. Iron (III) transport via ABC system (GTP) (periplasm)
   GTP [cytosol] + H2O [cytosol] + Fe3+ [periplasm] → Fe3+ [cytosol] + GDP [cytosol] + H+ [cytosol] + Phosphate [cytosol]
   Genes: EH55_RS00285 [WP_081839368_1]

38. Enterochelin transport (secretion)
   Enterochelin [cytosol] + H+ [periplasm] → H+ [cytosol] + Enterochelin [periplasm]

39. D-fructuronate transport via proton symport, reversible (periplasm)
   D-Fructuronate [periplasm] + H+ [periplasm] ⇌ D-Fructuronate [cytosol] + H+ [cytosol]

40. Fumarate transport via proton symport (2 H) (periplasm)
   Fumarate [periplasm] + 2 H+ [periplasm] → Fumarate [cytosol] + 2 H+ [cytosol]
   Genes: EH55_RS08710 [WP_037976796_1]

41. D-gluconate transport via proton symport, reversible (periplasm)
   D-Gluconate [periplasm] + H+ [periplasm] ⇌ D-Gluconate [cytosol] + H+ [cytosol]
   Genes: EH55_RS09300 [WP_037977084_1]

42. D-glucuronate transport via proton symport, reversible (periplasm)
   D-Glucuronate [periplasm] + H+ [periplasm] ⇌ D-Glucuronate [cytosol] + H+ [cytosol]
   Genes: EH55_RS10710 [WP_037977704_1]

43. L-glutamate transport via proton symport, reversible (periplasm)
   L-Glutamate [periplasm] + H+ [periplasm] ⇌ L-Glutamate [cytosol] + H+ [cytosol]
   Genes: EH55_RS04445 [WP_037975127_1]

44. Glycine betaine transport via proton symport (periplasm)
   Glycine betaine [periplasm] + H+ [periplasm] → Glycine betaine [cytosol] + H+ [cytosol]
   Genes: EH55_RS00615 [WP_037974049_1]

45. Glycerol transport via channel (periplasm)
   Glycerol [cytosol] ⇌ Glycerol [periplasm]
   Genes: none (spontaneous)

46. Glycine transport in via proton symport (periplasm)
   Glycine [periplasm] + H+ [periplasm] → Glycine [cytosol] + H+ [cytosol]
   Genes: EH55_RS00615 [WP_037974049_1]

47. Guanine transport in via proton symport (periplasm)
   Guanine [periplasm] + H+ [periplasm] → Guanine [cytosol] + H+ [cytosol]
   Genes: EH55_RS00415 [WP_037973999_1]

48. Guanine transport via diffusion (periplasm)
   Guanine [periplasm] ⇌ Guanine [cytosol]

49. H2O transport via diffusion (periplasm)
   H2O [periplasm] ⇌ H2O [cytosol]
   Genes: none (spontaneous)

50. Hypoxanthine transport in via proton symport (periplasm)
   H+ [periplasm] + Hypoxanthine [periplasm] → H+ [cytosol] + Hypoxanthine [cytosol]
   Genes: EH55_RS00415 [WP_037973999_1]

51. Hypoxanthine transport (periplasm)
   Hypoxanthine [periplasm] ⇌ Hypoxanthine [cytosol]

52. L-idonate transport via proton symport, reversible (periplasm), EC 3.6.3
   H+ [periplasm] + L-Idonate [periplasm] ⇌ H+ [cytosol] + L-Idonate [cytosol]
   Genes: EH55_RS09300 [WP_037977084_1]

53. L-isoleucine transport via ABC system (periplasm)
   ATP [cytosol] + H2O [cytosol] + L-Isoleucine [periplasm] → ADP [cytosol] + H+ [cytosol] + L-Isoleucine [cytosol] + Phosphate [cytosol]
   Genes: EH55_RS01405 [WP_037974249_1] and EH55_RS04270 [WP_037975073_1] and EH55_RS04275 [WP_037975074_1] and EH55_RS04280 [WP_037975076_1] and WP_037975179.1

54. KDO(2)-lipid IV A transport via ABC system (periplasm)
   ATP [cytosol] + H2O [cytosol] + KDO(2)-lipid IV(A) [cytosol] → ADP [cytosol] + H+ [cytosol] + Phosphate [cytosol] + KDO(2)-lipid IV(A) [periplasm]
   Genes: EH55_RS06080 [WP_037975724_1] or EH55_RS06635 [WP_037975969_1]

55. L-leucine transport via ABC system (periplasm)
   ATP [cytosol] + H2O [cytosol] + L-Leucine [periplasm] → ADP [cytosol] + H+ [cytosol] + L-Leucine [cytosol] + Phosphate [cytosol]
   Genes: EH55_RS01405 [WP_037974249_1] and EH55_RS04270 [WP_037975073_1] and EH55_RS04275 [WP_037975074_1] and EH55_RS04280 [WP_037975076_1] and WP_037975179.1

56. L-lysine transport via ABC system (periplasm), EC 3.6.3.21
   ATP [cytosol] + H2O [cytosol] + L-Lysine [periplasm] → ADP [cytosol] + H+ [cytosol] + L-Lysine [cytosol] + Phosphate [cytosol]
   Genes: EH55_RS02995 [WP_037974635_1] and EH55_RS03000 [WP_037974637_1]

57. Malate transport via proton symport (2 H) (periplasm)
   2 H+ [periplasm] + L-Malate [periplasm] → 2 H+ [cytosol] + L-Malate [cytosol]
   Genes: EH55_RS08710 [WP_037976796_1]

58. Phosphatidate transport via ABC system (n-C12:0, periplasm)
   ATP [cytosol] + H2O [cytosol] + 1,2-didodecanoyl-sn-glycerol 3-phosphate [cytosol] → ADP [cytosol] + H+ [cytosol] + Phosphate [cytosol] + 1,2-didodecanoyl-sn-glycerol 3-phosphate [periplasm]
   Genes: EH55_RS06080 [WP_037975724_1] or EH55_RS06635 [WP_037975969_1]

59. Phosphatidate transport via ABC system (n-C16:0, periplasm)
   ATP [cytosol] + H2O [cytosol] + 1,2-dihexadecanoyl-sn-glycerol 3-phosphate [cytosol] → ADP [cytosol] + H+ [cytosol] + Phosphate [cytosol] + 1,2-dihexadecanoyl-sn-glycerol 3-phosphate [periplasm]
   Genes: EH55_RS06080 [WP_037975724_1] or EH55_RS06635 [WP_037975969_1]

60. Phosphatidate transport via ABC system (n-C18:0, periplasm)
   ATP [cytosol] + H2O [cytosol] + 1,2-dioctadecanoyl-sn-glycerol 3-phosphate [cytosol] → ADP [cytosol] + H+ [cytosol] + Phosphate [cytosol] + 1,2-dioctadecanoyl-sn-glycerol 3-phosphate [periplasm]
   Genes: EH55_RS06080 [WP_037975724_1] or EH55_RS06635 [WP_037975969_1]

61. Phosphatidate transport via ABC system (n-C18:1, periplasm)
   ATP [cytosol] + H2O [cytosol] + 1,2-dioctadec-11-enoyl-sn-glycerol 3-phosphate [cytosol] → ADP [cytosol] + H+ [cytosol] + Phosphate [cytosol] + 1,2-dioctadec-11-enoyl-sn-glycerol 3-phosphate [periplasm]
   Genes: EH55_RS06080 [WP_037975724_1] or EH55_RS06635 [WP_037975969_1]

62. Phosphatidylethanolamine transport via ABC system (n-C12:0, periplasm)
   ATP [cytosol] + H2O [cytosol] + Phosphatidylethanolamine (didodecanoyl, n-C12:0) [cytosol] → ADP [cytosol] + H+ [cytosol] + Phosphate [cytosol] + Phosphatidylethanolamine (didodecanoyl, n-C12:0) [periplasm]
   Genes: EH55_RS06080 [WP_037975724_1] or EH55_RS06635 [WP_037975969_1]

63. Phosphatidylethanolamine transport via ABC system (n-C14:0, periplasm)
   ATP [cytosol] + H2O [cytosol] + Phosphatidylethanolamine (ditetradecanoyl, n-C14:0) [cytosol] → ADP [cytosol] + H+ [cytosol] + Phosphate [cytosol] + Phosphatidylethanolamine (ditetradecanoyl, n-C14:0) [periplasm]
   Genes: EH55_RS06080 [WP_037975724_1] or EH55_RS06635 [WP_037975969_1]

64. Phosphatidylethanolamine transport via ABC system (n-C14:1, periplasm)
   ATP [cytosol] + H2O [cytosol] + Phosphatidylethanolamine (ditetradec-7-enoyl, n-C14:1) [cytosol] → ADP [cytosol] + H+ [cytosol] + Phosphate [cytosol] + Phosphatidylethanolamine (ditetradec-7-enoyl, n-C14:1) [periplasm]
   Genes: EH55_RS06080 [WP_037975724_1] or EH55_RS06635 [WP_037975969_1]

65. Phosphatidylethanolamine transport via ABC system (n-C16:0, periplasm)
   ATP [cytosol] + H2O [cytosol] + Phosphatidylethanolamine (dihexadecanoyl, n-C16:0) [cytosol] → ADP [cytosol] + H+ [cytosol] + Phosphate [cytosol] + Phosphatidylethanolamine (dihexadecanoyl, n-C16:0) [periplasm]
   Genes: EH55_RS06080 [WP_037975724_1] or EH55_RS06635 [WP_037975969_1]

66. Phosphatidylethanolamine transport via ABC system (n-C16:1, periplasm)
   ATP [cytosol] + H2O [cytosol] + Phosphatidylethanolamine (dihexadec-9enoyl, n-C16:1) [cytosol] → ADP [cytosol] + H+ [cytosol] + Phosphate [cytosol] + Phosphatidylethanolamine (dihexadec-9enoyl, n-C16:1) [periplasm]
   Genes: EH55_RS06080 [WP_037975724_1] or EH55_RS06635 [WP_037975969_1]

67. Phosphatidylethanolamine transport via ABC system (n-C18:0, periplasm)
   ATP [cytosol] + H2O [cytosol] + Phosphatidylethanolamine (dioctadecanoyl, n-C18:0) [cytosol] → ADP [cytosol] + H+ [cytosol] + Phosphate [cytosol] + Phosphatidylethanolamine (dioctadecanoyl, n-C18:0) [periplasm]
   Genes: EH55_RS06080 [WP_037975724_1] or EH55_RS06635 [WP_037975969_1]

68. Phosphatidylethanolamine transport via ABC system (n-C18:1, periplasm)
   ATP [cytosol] + H2O [cytosol] + Phosphatidylethanolamine (dioctadec-11-enoyl, n-C18:1) [cytosol] → ADP [cytosol] + H+ [cytosol] + Phosphate [cytosol] + Phosphatidylethanolamine (dioctadec-11-enoyl, n-C18:1) [periplasm]
   Genes: EH55_RS06080 [WP_037975724_1] or EH55_RS06635 [WP_037975969_1]

69. Phosphatidylglycerol transport via ABC system (n-C12:0, periplasm)
   ATP [cytosol] + H2O [cytosol] + Phosphatidylglycerol (didodecanoyl, n-C12:0) [cytosol] → ADP [cytosol] + H+ [cytosol] + Phosphate [cytosol] + Phosphatidylglycerol (didodecanoyl, n-C12:0) [periplasm]
   Genes: EH55_RS06080 [WP_037975724_1] or EH55_RS06635 [WP_037975969_1]

70. Phosphatidylglycerol transport via ABC system (n-C14:0, periplasm)
   ATP [cytosol] + H2O [cytosol] + Phosphatidylglycerol (ditetradecanoyl, n-C14:0) [cytosol] → ADP [cytosol] + H+ [cytosol] + Phosphate [cytosol] + Phosphatidylglycerol (ditetradecanoyl, n-C14:0) [periplasm]
   Genes: EH55_RS06080 [WP_037975724_1] or EH55_RS06635 [WP_037975969_1]

71. Phosphatidylglycerol transport via ABC system (n-C14:1, periplasm)
   ATP [cytosol] + H2O [cytosol] + Phosphatidylglycerol (ditetradec-7-enoyl, n-C14:1) [cytosol] → ADP [cytosol] + H+ [cytosol] + Phosphate [cytosol] + Phosphatidylglycerol (ditetradec-7-enoyl, n-C14:1) [periplasm]
   Genes: EH55_RS06080 [WP_037975724_1] or EH55_RS06635 [WP_037975969_1]

72. Phosphatidylglycerol transport via ABC system (n-C16:0, periplasm)
   ATP [cytosol] + H2O [cytosol] + Phosphatidylglycerol (dihexadecanoyl, n-C16:0) [cytosol] → ADP [cytosol] + H+ [cytosol] + Phosphate [cytosol] + Phosphatidylglycerol (dihexadecanoyl, n-C16:0) [periplasm]
   Genes: EH55_RS06080 [WP_037975724_1] or EH55_RS06635 [WP_037975969_1]

73. Phosphatidylglycerol transport via ABC system (n-C16:1, periplasm)
   ATP [cytosol] + H2O [cytosol] + Phosphatidylglycerol (dihexadec-9-enoyl, n-C16:1) [cytosol] → ADP [cytosol] + H+ [cytosol] + Phosphate [cytosol] + Phosphatidylglycerol (dihexadec-9-enoyl, n-C16:1) [periplasm]
   Genes: EH55_RS06080 [WP_037975724_1] or EH55_RS06635 [WP_037975969_1]

74. Phosphatidylglycerol transport via ABC system (n-C18:0, periplasm)
   ATP [cytosol] + H2O [cytosol] + Phosphatidylglycerol (dioctadecanoyl, n-C18:0) [cytosol] → ADP [cytosol] + H+ [cytosol] + Phosphate [cytosol] + Phosphatidylglycerol (dioctadecanoyl, n-C18:0) [periplasm]
   Genes: EH55_RS06080 [WP_037975724_1] or EH55_RS06635 [WP_037975969_1]

75. Phosphatidylglycerol transport via ABC system (n-C18:1, periplasm)
   ATP [cytosol] + H2O [cytosol] + Phosphatidylglycerol (dioctadec-11-enoyl, n-C18:1) [cytosol] → ADP [cytosol] + H+ [cytosol] + Phosphate [cytosol] + Phosphatidylglycerol (dioctadec-11-enoyl, n-C18:1) [periplasm]
   Genes: EH55_RS06080 [WP_037975724_1] or EH55_RS06635 [WP_037975969_1]

76. Phosphatidylglycerophosphate transport via ABC system (n-C12:0, periplasm)
   ATP [cytosol] + H2O [cytosol] + Phosphatidylglycerophosphate (didodecanoyl, n-C12:0) [cytosol] → ADP [cytosol] + H+ [cytosol] + Phosphate [cytosol] + Phosphatidylglycerophosphate (didodecanoyl, n-C12:0) [periplasm]
   Genes: EH55_RS06080 [WP_037975724_1] or EH55_RS06635 [WP_037975969_1]

77. Phosphatidylglycerophosphate transport via ABC system (n-C14:0, periplasm)
   ATP [cytosol] + H2O [cytosol] + Phosphatidylglycerophosphate (ditetradecanoyl, n-C14:0) [cytosol] → ADP [cytosol] + H+ [cytosol] + Phosphate [cytosol] + Phosphatidylglycerophosphate (ditetradecanoyl, n-C14:0) [periplasm]
   Genes: EH55_RS06080 [WP_037975724_1] or EH55_RS06635 [WP_037975969_1]

78. Phosphatidylglycerophosphate transport via ABC system (n-C14:1, periplasm)
   ATP [cytosol] + H2O [cytosol] + Phosphatidylglycerophosphate (ditetradec-7-enoyl, n-C14:1) [cytosol] → ADP [cytosol] + H+ [cytosol] + Phosphate [cytosol] + Phosphatidylglycerophosphate (ditetradec-7-enoyl, n-C14:1) [periplasm]
   Genes: EH55_RS06080 [WP_037975724_1] or EH55_RS06635 [WP_037975969_1]

79. Phosphatidylglycerophosphate transport via ABC system (n-C16:0, periplasm)
   ATP [cytosol] + H2O [cytosol] + Phosphatidylglycerophosphate (dihexadecanoyl, n-C16:0) [cytosol] → ADP [cytosol] + H+ [cytosol] + Phosphate [cytosol] + Phosphatidylglycerophosphate (dihexadecanoyl, n-C16:0) [periplasm]
   Genes: EH55_RS06080 [WP_037975724_1] or EH55_RS06635 [WP_037975969_1]

80. Phosphatidylglycerophosphate transport via ABC system (n-C16:1, periplasm)
   ATP [cytosol] + H2O [cytosol] + Phosphatidylglycerophosphate (dihexadec-9-enoyl, n-C16:1) [cytosol] → ADP [cytosol] + H+ [cytosol] + Phosphate [cytosol] + Phosphatidylglycerophosphate (dihexadec-9-enoyl, n-C16:1) [periplasm]
   Genes: EH55_RS06080 [WP_037975724_1] or EH55_RS06635 [WP_037975969_1]

81. Phosphatidylglycerophosphate transport via ABC system (n-C18:0, periplasm)
   ATP [cytosol] + H2O [cytosol] + Phosphatidylglycerophosphate (dioctadecanoyl, n-C18:0) [cytosol] → ADP [cytosol] + H+ [cytosol] + Phosphate [cytosol] + Phosphatidylglycerophosphate (dioctadecanoyl, n-C18:0) [periplasm]
   Genes: EH55_RS06080 [WP_037975724_1] or EH55_RS06635 [WP_037975969_1]

82. Phosphatidylglycerophosphate transport via ABC system (n-C18:1, periplasm)
   ATP [cytosol] + H2O [cytosol] + Phosphatidylglycerophosphate (dioctadec-11-enoyl, n-C18:1) [cytosol] → ADP [cytosol] + H+ [cytosol] + Phosphate [cytosol] + Phosphatidylglycerophosphate (dioctadec-11-enoyl, n-C18:1) [periplasm]
   Genes: EH55_RS06080 [WP_037975724_1] or EH55_RS06635 [WP_037975969_1]

83. Protoheme transport via ABC system (periplasm), EC 3.6.3.41
   ATP [cytosol] + H2O [cytosol] + Protoheme [cytosol] → ADP [cytosol] + H+ [cytosol] + Phosphate [cytosol] + Protoheme [periplasm]
   Genes: yajC [WP_037975535_1] and secD [WP_037975537_1] and tgt [WP_037976870_1]

84. Pantothenate sodium symporter (periplasm)
   Sodium [periplasm] + (R)-Pantothenate [periplasm] → Sodium [cytosol] + (R)-Pantothenate [cytosol]
   Genes: panF [WP_037977280_1]

85. Inorganic diphosphatase (one proton translocation) (periplasm), EC 3.6.1.1
   H2O [cytosol] + Diphosphate [cytosol] → 2 Phosphate [cytosol] + H+ [periplasm]
   Genes: EH55_RS08410 [WP_037976706_1]

86. Na+/Proline-L symporter (periplasm)
   Sodium [periplasm] + L-Proline [periplasm] → Sodium [cytosol] + L-Proline [cytosol]
   Genes: EH55_RS03335 [WP_037974758_1] or EH55_RS03450 [WP_037974801_1] or EH55_RS07655 [WP_037976404_1]

87. Quinate transport (periplasm)
   Quinate [periplasm] ⇌ Quinate [cytosol]

88. Succinate transport via proton symport (2 H) (periplasm)
   2 H+ [periplasm] + Succinate [periplasm] → 2 H+ [cytosol] + Succinate [cytosol]
   Genes: EH55_RS08710 [WP_037976796_1]

89. L-threonine transport via ABC system (periplasm)
   ATP [cytosol] + H2O [cytosol] + L-Threonine [periplasm] → ADP [cytosol] + H+ [cytosol] + Phosphate [cytosol] + L-Threonine [cytosol]
   Genes: EH55_RS01405 [WP_037974249_1] and EH55_RS04270 [WP_037975073_1] and EH55_RS04275 [WP_037975074_1] and EH55_RS04280 [WP_037975076_1] and WP_037975179.1

90. UHBZ1t LPAREN pp RPAREN
   H+ [periplasm] + 4-Hydroxybenzoate [periplasm] ⇌ 4-Hydroxybenzoate [cytosol] + H+ [cytosol]

91. L-valine transport via ABC system (periplasm)
   ATP [cytosol] + H2O [cytosol] + L-Valine [periplasm] → ADP [cytosol] + H+ [cytosol] + Phosphate [cytosol] + L-Valine [cytosol]
   Genes: EH55_RS01405 [WP_037974249_1] and EH55_RS04270 [WP_037975073_1] and EH55_RS04275 [WP_037975074_1] and EH55_RS04280 [WP_037975076_1] and WP_037975179.1

92. Indole transport via proton symport, irreversible (periplasm)
   H+ [cytosol] + Indole [cytosol] → H+ [periplasm] + Indole [periplasm]
   Genes: EH55_RS01920 [WP_037974351_1] or (EH55_RS01915 [WP_037974350_1] and EH55_RS10595 [WP_051682838_1]) or (EH55_RS01915 [WP_037974350_1] and EH55_RS05700 [WP_037975602_1] and EH55_RS10595 [WP_051682838_1])

93. Indole transport via proton symport, reversible (periplasm)
   H+ [periplasm] + Indole [periplasm] ⇌ H+ [cytosol] + Indole [cytosol]

Subsystem: Transport, Inner Membrane